Cysteine and methionine metabolism - Aurantimicrobium sp. INA4
KEGG pathway aut00270
Organism: Aurantimicrobium sp. INA4 (Prokaryotes > Bacteria > Actinomycetota > Aurantimicrobium)
Genes are placed on KEGG's reference pathway by orthology. The organism may not use every step.
Only part of this genome's gene assignments is listed here.
Class: Metabolism > Amino acid metabolism

## Methionine biosynthesis, aspartate => homoserine => methionine (module M00017, partly present)
1. L-Aspartate => 4-Phospho-L-aspartate. Reaction R00480.
2. 4-Phospho-L-aspartate => L-Aspartate 4-semialdehyde. L-Aspartate 4-semialdehyde + Orthophosphate + NADP+ <=> 4-Phospho-L-aspartate + NADPH + H+ (R02291, EC 1.2.1.11). Catalysed by aspartate-semialdehyde dehydrogenase: asd (AINA4_12940).
3. L-Aspartate 4-semialdehyde <=> L-Homoserine. L-Homoserine + NAD+ <=> L-Aspartate 4-semialdehyde + NADH + H+ (R01773, EC 1.1.1.3). Catalysed by homoserine dehydrogenase: thrA (AINA4_11570). Alternatively: L-Homoserine + NADP+ <=> L-Aspartate 4-semialdehyde + NADPH + H+ (R01775, EC 1.1.1.3). Catalysed by homoserine dehydrogenase: thrA.
4. L-Homoserine <=> O-Succinyl-L-homoserine. Succinyl-CoA + L-Homoserine <=> CoA + O-Succinyl-L-homoserine (R01777, EC 2.3.1.46). Catalysed by homoserine O-acetyltransferase/O-succinyltransferase: metX (AINA4_12000).
5. O-Succinyl-L-homoserine => L-Cystathionine. O-Succinyl-L-homoserine + L-Cysteine <=> L-Cystathionine + Succinate (R03260, EC 2.5.1.48). Catalysed by cystathionine gamma-synthase: metB_1 (AINA4_09200), metB_2 (AINA4_10180).
6. From the product of step 3: L-Homoserine => O-Phospho-L-homoserine. ATP + L-Homoserine <=> ADP + O-Phospho-L-homoserine (R01771, EC 2.7.1.39). Catalysed by homoserine kinase: thrB (AINA4_11550).
7. O-Phospho-L-homoserine => L-Cystathionine. Reaction R13363.
8. L-Cystathionine => L-Homocysteine. Reaction R01286.
9. L-Homocysteine => L-Methionine. Reaction R00946 or R04405.

## Methionine degradation (module M00035, partly present)
1. L-Methionine => S-Adenosyl-L-methionine. Orthophosphate + Diphosphate + S-Adenosyl-L-methionine <=> ATP + L-Methionine + H2O (R00177, EC 2.5.1.6). Catalysed by S-adenosylmethionine synthetase: metK (AINA4_08060).
2. S-Adenosyl-L-methionine => S-Adenosyl-L-homocysteine. Reaction R04858.
3. S-Adenosyl-L-homocysteine => L-Homocysteine. S-Adenosyl-L-homocysteine + H2O <=> Adenosine + L-Homocysteine (R00192, EC 3.13.2.1). Catalysed by adenosylhomocysteinase: ahcY (AINA4_12210).
4. L-Serine + L-Homocysteine => L-Cystathionine. L-Serine + L-Homocysteine <=> L-Cystathionine + H2O (R01290, EC 4.2.1.22). Catalysed by cystathionine beta-synthase: cysK (AINA4_10170).

## Further reactions
L-Homocysteine => L-Methionine. S-Methyl-L-methionine + L-Homocysteine <=> 2 L-Methionine (R11063, EC 2.1.1.10). Catalysed by homocysteine S-methyltransferase: mmuM (AINA4_03310).
L-Homoserine => O-Acetyl-L-homoserine. Acetyl-CoA + L-Homoserine <=> CoA + O-Acetyl-L-homoserine (R01776, EC 2.3.1.31). Catalysed by homoserine O-acetyltransferase/O-succinyltransferase: metX.
O-Acetyl-L-homoserine => L-Homocysteine. O-Acetyl-L-homoserine + Thiosulfate + Thioredoxin + H+ <=> L-Homocysteine + Sulfite + Thioredoxin disulfide + Acetate (R02026). Catalysed by cystathionine gamma-synthase: metB_1, metB_2.
O-Acetyl-L-homoserine => L-Cystathionine. O-Acetyl-L-homoserine + L-Cysteine <=> L-Cystathionine + Acetate (R03217, EC 2.5.1.48). Catalysed by cystathionine gamma-synthase: metB_1, metB_2.
O-Succinyl-L-homoserine => 2-Oxobutanoate. O-Succinyl-L-homoserine + H2O <=> 2-Oxobutanoate + Succinate + Ammonia (R00999, EC 2.5.1.48). Catalysed by cystathionine gamma-synthase: metB_1, metB_2.
2-Oxobutanoate <=> (S)-2-Aminobutanoate. (S)-2-Aminobutanoate + 2-Oxoglutarate <=> 2-Oxobutanoate + L-Glutamate (R10991, EC 2.6.1.42). Catalysed by branched-chain amino acid aminotransferase: ilvE (AINA4_10370).
O-Succinyl-L-homoserine => L-Homocysteine. O-Succinyl-L-homoserine + Hydrogen sulfide <=> L-Homocysteine + Succinate (R01288, EC 2.5.1.48). Catalysed by cystathionine gamma-synthase: metB_1, metB_2.
Mercaptopyruvate => Pyruvate. Mercaptopyruvate + Thioredoxin <=> Hydrogen sulfide + Pyruvate + Thioredoxin disulfide (R03105, EC 2.8.1.2). Catalysed by thiosulfate/3-mercaptopyruvate sulfurtransferase: sseA (AINA4_08470).
L-Serine => Dehydroalanine. L-Serine <=> Dehydroalanine + H2O (R00590, EC 4.3.1.17). Catalysed by L-serine dehydratase: sdaA (AINA4_03320).
O-Phospho-L-serine <=> 3-Phosphonooxypyruvate. O-Phospho-L-serine + 2-Oxoglutarate <=> 3-Phosphonooxypyruvate + L-Glutamate (R04173, EC 2.6.1.52). Catalysed by phosphoserine aminotransferase: serC (AINA4_03090).
